2702.463 (emmamglass/bacterialvaginosis_interactions): Propanoate metabolism
Organism: Gardnerella vaginalis
5 reactions and 6 genes.
The model file names no subsystems; reactions are grouped by the subsystem or pathway that their identifiers have in BiGG, VMH, KEGG or MetaCyc, so a group may be only a fragment of its pathway.
Identifiers like gvh:HMPREF9231_0845 are KEGG genes, often of other species, which seem to stand in for this genome's matching genes.

1. 2-Hydroxybutyrate:NAD+ oxidoreductase, EC 1.1.1.27
   2-Hydroxybutyrate + NAD <-> 2-Oxobutyrate + NADH + H+  (cytosol)
   Genes: gvh:HMPREF9231_0845 or gvg:HMPREF0421_20527

2. 2-Oxobutanoate formate lyase, EC 2.3.1.-, 2.3.1.54
   CoA + 2-Oxobutyrate <-> Formate + Propionyl-CoA  (cytosol)
   Genes: gvg:HMPREF0421_20633

3. PTAALT-RXN, EC 2.3.1.-, 2.3.1.222, 2.3.1.8
   Phosphate + Propionyl-CoA <-> CoA + Propionyl phosphate  (cytosol)
   Genes: gvh:HMPREF9231_0975

4. ATP:propanoate phosphotransferase, EC 2.7.2.1, 2.7.2.15
   Propionate + ATP <-> Propionyl phosphate + ADP  (cytosol)
   Genes: gvh:HMPREF9231_0976

5. Propane-1,2-diol:NAD+ oxidoreductase, EC 1.1.1.77
   1,2-Propanediol + NAD <-> L-Lactaldehyde + NADH + H+  (cytosol)
   Genes: gvh:HMPREF9231_0868